Aromatic Compounds Degradation, B Ketoadipate pathway in an organism or community that the file does not name
Subsystem of CP008896 (sDiegoMart/coralme), a genome-scale metabolic model of an organism or community that the file does not name. It holds 7 reactions and 9 genes.
The model file names no subsystems; reactions are grouped by the subsystem or pathway that their identifiers have in BiGG, VMH, KEGG or MetaCyc, so a group may be only a fragment of its pathway.

1. 4 hydroxybenzoate NADPHoxygen oxidoreductase  3 hydroxylating, EC 1.14.13.2, 1.14.13.33
   O2 + H+ + NADPH + 4-Hydroxybenzoate → H2O + NADP+ + 3,4-Dihydroxybenzoate  (cytosol)
   Genes: G_PA14_03050 [HZ99_25195]

2. 1,2-dihydrodihydroxybenzoate dehydrogenase, EC 1.3.1.25, 1.3.1.-
   NAD+ + Cis-1,2-Dihydroxycyclohexa-3,5-diene-1-carboxylate → NADH + CO2 + Catechol  (cytosol)
   Genes: G_PA14_32130 [HZ99_02920]

3. Dehydroshikimate dehydratase, EC 4.2.1.118, 1.13.11.27
   3-Dehydroshikimate → H2O + 3,4-Dihydroxybenzoate  (cytosol)
   Genes: G_PA14_03000 [HZ99_13200]

4. 3 carboxy cis cis muconate cycloisomerase, EC 5.5.1.2
   H+ + Cis,cis-Butadiene-1,2,4-tricarboxylate → 4-Carboxymuconolactone  (cytosol)
   Genes: G_PA14_02830 [HZ99_24580]

5. 4-CARBOXYMUCONOLACTONE-DECARBOXYLASE-RXN, EC 4.1.1.44
   H+ + 4-Carboxymuconolactone → CO2 + 5-Oxo-4,5-dihydrofuran-2-acetate  (cytosol)
   Genes: G_PA14_02850 [HZ99_24590] or G_PA14_58220 [HZ99_12525]

6. 3-oxoadipate enol-lactone hydrolase, EC 3.1.1.24
   H2O + 5-Oxo-4,5-dihydrofuran-2-acetate → H+ + 3-Oxoadipate  (cytosol)
   Genes: G_PA14_02840 [HZ99_24585]

7. 3-oxoadipate CoA-transferase, EC 2.8.3.6, 2.8.3.5
   Succinyl-CoA + 3-Oxoadipate → 3-Oxoadipyl-CoA + Succinate  (cytosol)
   Genes: G_PA14_38660 [HZ99_06485] and G_PA14_38640 [HZ99_06490]

Genes: G_PA14_02850, G_PA14_58220, G_PA14_03050, G_PA14_32130, G_PA14_03000, G_PA14_02830, G_PA14_02840, G_PA14_38660, G_PA14_38640